A KEGG organism pathway
Organism: Paenibacillus sp. IHB B 3084 (Prokaryotes > Bacteria > Bacilli > Paenibacillus)
The steps and any description are KEGG's general ones. This genome's genes are matched to them by orthology.

Reactions:
- L-Tyrosine <=> 3-(4-Hydroxyphenyl)pyruvate. L-Tyrosine + 2-Oxoglutarate <=> 3-(4-Hydroxyphenyl)pyruvate + L-Glutamate (R00734, EC 2.6.1.9). Catalysed by histidinol-phosphate aminotransferase: ASL14_23390.
- 3-Fumarylpyruvate => Pyruvate + Fumarate. 3-Fumarylpyruvate + H2O <=> Fumarate + Pyruvate (R01085, EC 3.7.1.20). Catalysed by fumarylpyruvate hydrolase: ASL14_02495.
- 3,4-Dihydroxyphenylethyleneglycol <=> 3,4-Dihydroxymandelaldehyde. 3,4-Dihydroxyphenylethyleneglycol + NAD+ <=> 3,4-Dihydroxymandelaldehyde + NADH + H+ (R04880, EC 1.1.1.1). Catalysed by acetaldehyde dehydrogenase / alcohol dehydrogenase: ASL14_22685; alcohol dehydrogenase: ASL14_08210.

This pathway is Tyrosine metabolism - Paenibacillus sp. IHB B 3084.
KEGG pathway paih00350
Class: Metabolism > Amino acid metabolism
